N-glycan degradation in Streptococcus mitis bv 2 str F0392
Subsystem of AGORA2 Streptococcus mitis bv 2 str F0392, a genome-scale metabolic model of Streptococcus mitis bv 2 str F0392, version 2.01. It holds 5 reactions and 6 genes.

1. CMP-N-acetylneuraminate:alpha-N-acetylneuraminyl-2,3-beta-D-galactoside alpha-2,8-N-acetylneuraminyltransferase
   CMP-N-acetyl-beta-neuraminate(2-) + alpha-N-acetylneuraminosyl-(2->3)-beta-D-galactosyl-(1->4)-beta-D-glucosylceramide(1-) ⇌ CMP + GD3 + proton  (cytosol)
   Genes: HMPREF9178_RS04355

2. CMP-N-acetylneuraminate:alpha-N-acetylneuraminyl-2,3-beta-D-galactoside alpha-2,8-N-acetylneuraminyltransferase
   alpha-N-Acetylneuraminyl-2,3-beta-D-galactosyl-R + CMP-N-acetyl-beta-neuraminate(2-) ⇌ alpha-N-Acetylneuraminyl-2,8-alpha-N-acetylneuraminyl-2,3-beta-D- galactosyl-R + CMP + proton  (cytosol)
   Genes: HMPREF9178_RS04355

3. Acylneuraminyl hydrolase
   N-acetylneuraminate + GT1b ⇌ GQ1 + Water  (cytosol)
   Genes: HMPREF9178_RS09680

4. Acylneuraminyl hydrolase
   N-acetylneuraminate + D-galactosyl-N-acylsphingosine + proton ⇌ N-Acetylneuraminyl-Galactosylceramide + Water  (cytosol)
   Genes: HMPREF9178_RS09680

5. D-Galactosyl-N-acetyl-D-galactosaminyl-(N-acetylneuraminyl)-D- galactosyl-D-glucosylceramide galactohydrolase
   ganglioside GM1 + Water ⇌ N-Acetyl-D-galactosaminyl-1,4-beta-N-acetylneuraminyl-2,3-alpha-D- galactosyl-1,4-beta-D-glucosylceramide + D-Galactose  (cytosol)
   Genes: HMPREF9178_RS08260 or HMPREF9178_RS10980 or WP_000410710.1 or WP_000196616.1

Genes: HMPREF9178_RS04355, HMPREF9178_RS09680, HMPREF9178_RS08260, HMPREF9178_RS10980, WP_000410710.1, WP_000196616.1